AGORA 1.03 Bacteroides sp. D2: Propanoate metabolism
Organism: Bacteroides sp. D2
5 reactions and 6 genes.

reaction | equation | compartment | EC | gene rule | PMID
MMM2r: Methylmalonyl-CoA mutase | Succinyl-CoA ⇌ (R)-methylmalonyl-CoA(5-) | cytosol | - | 556259.3.peg.3826 and 556259.3.peg.3827 | -
MME: methylmalonyl-CoA epimerase | (R)-methylmalonyl-CoA(5-) ⇌ (S)-methylmalonyl-CoA(5-) | cytosol | 5.1.99.1 | 556259.3.peg.3200 | -
OBTFL: 2-Oxobutanoate formate lyase | 2-Oxobutanoate + CoA → Formate + Propanoyl-CoA | cytosol | 2.3.1, 2.3.1.54 | 556259.3.peg.796 | -
PTA2: Phosphate acetyltransferase | phosphate + Propanoyl-CoA → CoA + Propanoyl phosphate | cytosol | 2.3.1.222, 2.3.1.8 | 556259.3.peg.2595 | -
PPAKr: Propionate kinase | ADP + Propanoyl phosphate ⇌ ATP + propionate | cytosol | 2.7.2.15 | 556259.3.peg.2594 | -

Genes: 556259.3.peg.3200, 556259.3.peg.3826, 556259.3.peg.3827, 556259.3.peg.796, 556259.3.peg.2594, 556259.3.peg.2595